FNED7-bin-3_model_KBase_model (celawson87/reverseEcology): Geraniol degradation
Organism: an organism or community that the file does not name
4 reactions and 2 genes.
The model file names no subsystems; reactions are grouped by the subsystem or pathway that their identifiers have in BiGG, VMH, KEGG or MetaCyc, so a group may be only a fragment of its pathway.

1. rxn07875 (rxn07875_c0), EC 1.2.1.-, 1.2.1.86
   H2O + NAD + Geranial <=> NADH + 2 H+ + Geranic acid  (cytosol_0)
   Genes: FNED7-bin-3.genome.CDS.3516

2. rxn07876 (rxn07876_c0), EC 1.2.1.-
   H2O + NAD + (R)-(+)-Citronellal <=> NADH + 2 H+ + Citronellate  (cytosol_0)
   Genes: FNED7-bin-3.genome.CDS.3516

3. rxn07885 (rxn07885_c0), EC 1.2.1.-
   H2O + NAD + (S)-(-)-Citronellal <=> NADH + 2 H+ + Citronellate  (cytosol_0)
   Genes: FNED7-bin-3.genome.CDS.3516

4. 3-hydroxy-5-methylhex-4-enoyl-CoA:NAD+ oxidoreductase (rxn07883_c0), EC 1.1.1.35
   NAD + 3-Hydroxy-5-methylhex-4-enoyl-CoA <=> NADH + H+ + 5-Methyl-3-oxo-4-hexenoyl-CoA  (cytosol_0)
   Genes: FNED7-bin-3.genome.CDS.4712

Genes: FNED7-bin-3.genome.CDS.3516, FNED7-bin-3.genome.CDS.4712